D-Glutamine and D-glutamate metabolism in an organism or community that the file does not name
Subsystem of unknown_taxon_SEED_model (freiburgermsu/CommScores), a genome-scale metabolic model of an organism or community that the file does not name. It holds 3 reactions and 8 genes.
The model file names no subsystems; reactions are grouped by the subsystem or pathway that their identifiers have in BiGG, VMH, KEGG or MetaCyc, so a group may be only a fragment of its pathway.

- ATP + L-Alanine + UDP-MurNAc -> ADP + Phosphate + H+ + UDP-N-acetylmuramoyl-L-alanine in the cytosol. UDP-N-acetylmuramate:L-alanine ligase (ADP-forming) (EC 6.3.2.8), encoded by PAg3_S12_assembly.RAST.CDS.1266 or PAg3_S12_assembly.RAST.CDS.1266_mRNA.
- ATP + D-Glutamate + UDP-N-acetylmuramoyl-L-alanine -> ADP + Phosphate + H+ + UDP-N-acetylmuramoyl-L-alanyl-D-glutamate in the cytosol. UDP-N-acetylmuramoyl-L-alanine:D-glutamate ligase(ADP-forming) (EC 6.3.2.9), encoded by PAg3_S12_assembly.RAST.CDS.1263 or PAg3_S12_assembly.RAST.CDS.1263_mRNA.
- L-Glutamate <-> D-Glutamate in the cytosol. glutamate racemase (EC 5.1.1.3), encoded by PAg3_S12_assembly.RAST.CDS.4239 or PAg3_S12_assembly.RAST.CDS.4239_mRNA or PAg3_S12_assembly.RAST.CDS.516 or PAg3_S12_assembly.RAST.CDS.516_mRNA.

Genes: PAg3_S12_assembly.RAST.CDS.1266, PAg3_S12_assembly.RAST.CDS.1266_mRNA, PAg3_S12_assembly.RAST.CDS.1263, PAg3_S12_assembly.RAST.CDS.1263_mRNA, PAg3_S12_assembly.RAST.CDS.4239, PAg3_S12_assembly.RAST.CDS.4239_mRNA, PAg3_S12_assembly.RAST.CDS.516, PAg3_S12_assembly.RAST.CDS.516_mRNA